One subsystem of JX_bin_36_pep (JianfengLiu1/Biohydrogen_GEMs_iMeta), a genome-scale metabolic model of an organism or community that the file does not name: 17 reactions and 8 genes.
The model file names no subsystems; reactions are grouped by the subsystem or pathway that their identifiers have in BiGG, VMH, KEGG or MetaCyc, so a group may be only a fragment of its pathway.

1. Homoserine O trans acetylase, EC 2.3.1.31
   Acetyl-CoA + L-Homoserine -> O Acetyl L homoserine + CoA  (cytosol)
   Genes: JX_bin_36_GM000281

2. O acetylhomoserine  thiol  lyase, EC 2.5.1.49
   O Acetyl L homoserine + Methanethiol -> Acetate + H+ + L-Methionine  (cytosol)
   Genes: JX_bin_36_GM001312

3. HCYSS2
   Acetate + H+ + L-Homocysteine + Sulfite + Oxidized thioredoxin -> O Acetyl L homoserine + Reduced thioredoxin + Thiosulfate  (cytosol)

4. O acetylhomoserine  thiol  lyase, EC 2.5.1.49
   O Acetyl L homoserine + Hydrogen sulfide -> Acetate + H+ + L-Homocysteine  (cytosol)
   Genes: JX_bin_36_GM001312

5. Metb1 (rev), EC 2.5.1.48
   O Acetyl L homoserine + L-Cysteine <-> Acetate + L-Cystathionine + H+  (cytosol)

6. Adenosylhomocysteinase, EC 3.3.1.1
   S-Adenosyl-L-homocysteine + H2O <-> Adenosine + L-Homocysteine  (cytosol)

7. Homocysteine S-methyltransferase, EC 2.1.1.10
   S-Adenosyl-L-methionine + L-Homocysteine -> S-Adenosyl-L-homocysteine + H+ + L-Methionine  (cytosol)
   Genes: JX_bin_36_GM001256 or JX_bin_36_GM001682

8. Cytosine 5 methyltransferase, EC 2.1.1.37
   S-Adenosyl-L-methionine + Cytosine <-> 5-Methylcytosine + S-Adenosyl-L-homocysteine + H+  (cytosol)
   Genes: JX_bin_36_GM000029

9. Methionine adenosyltransferase, EC 2.5.1.6
   ATP + H2O + L-Methionine -> S-Adenosyl-L-methionine + Phosphate + Diphosphate  (cytosol)
   Genes: JX_bin_36_GM000891

10. Methionine oxidation (spontaneous)
   Hydrogen peroxide + L-Methionine -> H2O + L-Methionine Sulfoxide  (cytosol)
   Genes: none (spontaneous)

11. L-methionine-S-oxide reductase, EC 1.8.4.13, 1.8.4.14
   L-Methionine Sulfoxide + Reduced thioredoxin -> H2O + L-Methionine + Oxidized thioredoxin  (cytosol)
   Genes: JX_bin_36_GM001223

12. Methionine oxidation 2 (spontaneous)
   Hydrogen peroxide + L-Methionine -> H2O + L-methionine-R-sulfoxide  (cytosol)
   Genes: none (spontaneous)

13. L-methionine-R-sulfoxide reductase, EC 1.8.4.14
   L-methionine-R-sulfoxide + Reduced thioredoxin -> H2O + L-Methionine + Oxidized thioredoxin  (cytosol)
   Genes: JX_bin_36_GM001223

14. MS_1
   L-Homocysteine + 5 Methyltetrahydropteroyltri L glutamate C25H36N8O12 <-> Tetrahydropteroyltri L glutamate C24H34N8O12 + L-Methionine  (cytosol)
   Genes: JX_bin_36_GM001327

15. Methionine synthase, EC 2.1.1.13
   5-Methyltetrahydrofolate + L-Homocysteine -> H+ + L-Methionine + 5,6,7,8-Tetrahydrofolate  (cytosol)
   Genes: JX_bin_36_GM001682

16. Homoserine O-succinyltransferase, EC 2.3.1.46
   L-Homoserine + Succinyl-CoA -> CoA + O-Succinyl-L-homoserine  (cytosol)
   Genes: JX_bin_36_GM000281

17. O-succinylhomoserine lyase (L-cysteine), EC 2.5.1.48
   L-Cysteine + O-Succinyl-L-homoserine -> L-Cystathionine + H+ + Succinate  (cytosol)
   Genes: JX_bin_36_GM001312

Subsystem: Methionine Metabolism